# Cardiolipin Biosynthesis CL(i-14:0/16:0/i-19:0/a-21:0) (SMP0235855)

Organism: Homo sapiens
Category: Metabolite Pathway / Metabolic

## Description
Cardiolipin (CL) is an important component of the inner mitochondrial membrane where it constitutes about 20% of the total lipid composition. It is essential for the optimal function of numerous enzymes that are involved in mitochondrial energy metabolism (Wikipedia). Cardiolipin biosynthesis occurs mainly in the mitochondria, but there also exists an alternative synthesis route for CDP-diacylglycerol that takes place in the endoplasmic reticulum. This second route may supplement this pathway. All membrane-localized enzymes are coloured dark green in the image. First, dihydroxyacetone phosphate (or glycerone phosphate) from glycolysis is used by the cytosolic enzyme glycerol-3-phosphate dehydrogenase [NAD(+)] to synthesize sn-glycerol 3-phosphate. Second, the mitochondrial outer membrane enzyme glycerol-3-phosphate acyltransferase esterifies an acyl-group to the sn-1 position of sn-glycerol 3-phosphate to form 1-acyl-sn-glycerol 3-phosphate (lysophosphatidic acid or LPA). Third, the enzyme 1-acyl-sn-glycerol-3-phosphate acyltransferase converts LPA into phosphatidic acid (PA or 1,2-diacyl-sn-glycerol 3-phosphate) by esterifying an acyl-group to the sn-2 position of the glycerol backbone. PA is then transferred to the inner mitochondrial membrane to continue cardiolipin synthesis. Fourth, magnesium-dependent phosphatidate cytidylyltransferase catalyzes the conversion of PA into CDP-diacylglycerol. Fifth, CDP-diacylglycerol--glycerol-3-phosphate 3-phosphatidyltransferase synthesizes phosphatidylglycerophosphate (PGP). Sixth, phosphatidylglycerophosphatase and protein-tyrosine phosphatase dephosphorylates PGP to form phosphatidylglycerol (PG). Last, cardiolipin synthase catalyzes the synthesis of cardiolipin by transferring a phosphatidyl group from a second CDP-diacylglycerol to PG. It requires a divalent metal cation cofactor.

## Reactions among these elements
1. Dihydroxyacetone phosphate + NADH => Glycerol 3-phosphate + NAD; catalyst: Glycerol-3-phosphate dehydrogenase [NAD(+)], cytoplasmic (GPD1)
2. Isotetradecanoyl-CoA + Glycerol 3-phosphate => Coenzyme A + LysoPA(i-14:0/0:0); catalyst: Glycerol-3-phosphate acyltransferase (GPAM)

## Proteins
Glycerol-3-phosphate dehydrogenase [NAD(+)], cytoplasmic (GPD1, P21695); 1-Acyl-sn-glycerol-3-phosphate acyltransferase epsilon (AGPAT5, Q9NUQ2); Phosphatidate cytidylyltransferase 2 (CDS2, O95674); CDP-diacylglycerol--glycerol-3-phosphate 3-phosphatidyltransferase, mitochondrial (PGS1, Q32NB8); Phosphatidylglycerophosphatase and protein-tyrosine phosphatase 1 (PTPMT1, Q8WUK0); Cardiolipin synthase (CRLS1, Q9UJA2); Glycerol-3-phosphate acyltransferase

## Genes in the diagram
GPAM

## Metabolites
CDP-DG(i-19:0/a-21:0); Coenzyme A; Cytidine monophosphate; Cytidine triphosphate; Dihydroxyacetone phosphate; Glycerol 3-phosphate; Hydrogen Ion; Isotetradecanoyl-CoA; LysoPA(i-14:0/0:0); NAD; NADH; PG(16:0/16:0); Phosphate; Pyrophosphate; Water

## References
PMID 16678169, PMID 21173190, PMID 22409430, PMID 18238778, PMID 16460752, PMID 24549054, PMID 7772607, PMID 14702039, PMID 17974005